Reactions with no subsystem in an organism or community that the file does not name (part 9 of 10)
Subsystem of finalNodulatedPlantAPR21 (diCenzo-Lab/011_2023_Soybean_FBA), a genome-scale metabolic model of an organism or community that the file does not name. It holds 1427 reactions and 5186 genes.

- Root_ADP + Root_PHOSPHO-ENOL-PYRUVATE + Root_PROTON → Root_ATP + Root_PYRUVATE in the compartment p. Root R PEPDEPHOS-RXN p, encoded by Root_GN7V-61371 or Root_GN7V-45782 or Root_GN7V-57101 or Root_GN7V-60279 or Root_GN7V-62821 or Root_GN7V-56812 or Root_GN7V-44387 or Root_GN7V-55915 or Root_GN7V-61721 or Root_GN7V-49766 or Root_GN7V-59270 or Root_GN7V-43480 or Root_GN7V-49119 or Root_GN7V-61073 or Root_GN7V-53913 or Root_GN7V-48333 or Root_GN7V-42312 or Root_GN7V-60240 or Root_GN7V-54240 or Root_GN7V-53932 or Root_GN7V-44234 or Root_GN7V-47703 or Root_GN7V-59698 or Root_GN7V-47290 or Root_GN7V-62456 or Root_GN7V-41536 or Root_GN7V-53109 or Root_GN7V-52693 or Root_GN7V-46462 or Root_GN7V-66392 or Root_GN7V-66640.
- Root_ATP + Root_FRUCTOSE-6P → Root_ADP + Root_FRUCTOSE-16-DIPHOSPHATE + Root_PROTON in the compartment p. Root R 6PFRUCTPHOS-RXN p, encoded by Root_GN7V-65207 or Root_GN7V-65792 or Root_GN7V-66059 or Root_GN7V-66538 or Root_GN7V-66593 or Root_GN7V-66703 or Root_GN7V-42242 or Root_GN7V-44356 or Root_GN7V-45920 or Root_GN7V-46025 or Root_GN7V-46497 or Root_GN7V-46717 or Root_GN7V-47824 or Root_GN7V-48632 or Root_GN7V-50393 or Root_GN7V-52061 or Root_GN7V-52451 or Root_GN7V-52576 or Root_GN7V-52637 or Root_GN7V-55844 or Root_GN7V-56956 or Root_GN7V-58595 or Root_GN7V-62507.
- Root L-DELTA1-PYRROLINE 5-CARBOXYLATE + Root_NADPH + 2 Root_PROTON → Root_NADP + Root_PRO in the compartment p. Root R PYRROLINECARBREDUCT-RXN-NADP p, encoded by Root_GN7V-47126 or Root_GN7V-56268.
- Root_Mg-PROTOPORPHYRIN-MONOMETHYL-ESTER + Root_NADPH + Root_OXYGEN-MOLECULE + Root_PROTON → Root_13-HYDROXY-MAGNESIUM-PROTOPORP + Root_NADP + Root_WATER in the compartment p. Root R RXN-5282 p, encoded by Root_GN7V-65070 or Root_GN7V-67011 or Root_GN7V-47932 or Root_GN7V-64080.
- Root_3-P-SERINE + Root_WATER → Root_Pi + Root_SER in the compartment p. Root R RXN0-5114 p, encoded by Root_GN7V-61152 or Root_GN7V-64505.
- Root_INDOLE + Root_SER → Root_TRP + Root_WATER in the compartment p. Root R RXN0-2382 p, encoded by Root_GN7V-56753 or Root_GN7V-56577 or Root_GN7V-63395 or Root_GN7V-49636 or Root_GN7V-59000 or Root_GN7V-53307 or Root_GN7V-43081 or Root_GN7V-50066.
- Root_ATP + Root_Mg+2 + Root PROTOPORPHYRIN IX + Root_WATER → Root_ADP + Root_Mg-PROTOPORPHYRIN + 3 Root_PROTON + Root_Pi in the compartment p. Root R RXN1F-20 p, encoded by Root_GN7V-42998 or Root_GN7V-47184 or Root_GN7V-47678 or Root_GN7V-50214 or Root_GN7V-51355 or Root_GN7V-53438 or Root_GN7V-56962 or Root_GN7V-58834 or Root_GN7V-59948 or Root_GN7V-63381 or Root_GN7V-64120.
- Root_13-HYDROXY-MAGNESIUM-PROTOPORP + Root_NADPH + Root_OXYGEN-MOLECULE + Root_PROTON → Root_131-OXO-MAGNESIUM-PROTOPORPHYRIN-IX-13-M + Root_NADP + 2 Root_WATER in the compartment p. Root R RXN-5283 p, encoded by Root_GN7V-65070 or Root_GN7V-67011 or Root_GN7V-47932 or Root_GN7V-64080.
- Root_131-OXO-MAGNESIUM-PROTOPORPHYRIN-IX-13-M + Root_NADPH + Root_OXYGEN-MOLECULE → Root_DIVINYL-PROTOCHLOROPHYLLIDE-A + Root_NADP + 2 Root_WATER in the compartment p. Root R RXN-5284 p, encoded by Root_GN7V-65070 or Root_GN7V-67011 or Root_GN7V-47932 or Root_GN7V-64080.
- Root_O-PHOSPHO-L-HOMOSERINE + Root_WATER → Root_Pi + Root_THR in the compartment p. Root R THRESYN-RXN p, encoded by Root_GN7V-43320 or Root_GN7V-56345 or Root_GN7V-61626.
- Root_DIVINYL-PROTOCHLOROPHYLLIDE-A + Root_NADPH + Root_PROTON → Root_MONO-VINYL-PROTOCHLOROPHYLLIDE-A + Root_NADP in the compartment p. Root R RXN1F-72 p, no gene assigned.
- Root_MONO-VINYL-PROTOCHLOROPHYLLIDE-A + Root_NADPH + Root_PROTON → Root_CHLOROPHYLLIDE-A + Root_NADP in the compartment p. Root R RXN1F-10 p, encoded by Root_GN7V-61955 or Root_GN7V-63065 or Root_GN7V-46454.
- Root_GERANYLGERANYL-PP + Root_NADPH + Root_PROTON → Root_CPD-7002 + Root_NADP in the compartment p. Root R RXN-7658 p, no gene assigned.
- Root_CPD-7002 + Root_NADPH + Root_PROTON → Root_CPD-7003 + Root_NADP in the compartment p. Root R RXN-7659 p, no gene assigned.
- Root_CPD-7003 + Root_NADPH + Root_PROTON → Root_NADP + Root_PHYTYL-PYROPHOSPHATE in the compartment p. Root R RXN-7660 p, no gene assigned.
- Root_CPD-7100 + Root_PROTON → Root_2K-4CH3-PENTANOATE + Root_CARBON-DIOXIDE in the compartment p. Root R RXN-7800 p, no gene assigned.
- Root_Decanoyl-ACPs + Root_MALONYL-ACP + Root_PROTON → Root_3-oxo-dodecanoyl-ACPs + Root_ACP + Root_CARBON-DIOXIDE in the compartment p. Root R RXN-9531 p, encoded by Root_GN7V-56671 or Root_GN7V-63542 or Root_GN7V-67204.
- Root_3-oxo-dodecanoyl-ACPs + Root_NADPH + Root_PROTON → Root_NADP + Root_R-3-hydroxydodecanoyl-ACPs in the compartment p. Root R RXN-9532 p, no gene assigned.
- Root_R-3-hydroxydodecanoyl-ACPs → Root_Dodec-2-enoyl-ACPs + Root_WATER in the compartment p. Root R RXN-9533 p, no gene assigned.
- Root_Dodec-2-enoyl-ACPs + Root_NADH + Root_PROTON → Root_Dodecanoyl-ACPs + Root_NAD in the compartment p. Root R RXN-9661 p, encoded by Root_GN7V-46389 or Root_GN7V-45053 or Root_GN7V-40755 or Root_GN7V-51787.
- Root_Dodecanoyl-ACPs + Root_MALONYL-ACP + Root_PROTON → Root_3-oxo-myristoyl-ACPs + Root_ACP + Root_CARBON-DIOXIDE in the compartment p. Root R RXN-9535 p, encoded by Root_GN7V-56671 or Root_GN7V-63542 or Root_GN7V-67204.
- Root_3-oxo-myristoyl-ACPs + Root_NADPH + Root_PROTON → Root_NADP + Root_R-3-hydroxymyristoyl-ACPs in the compartment p. Root R RXN-9536 p, no gene assigned.
- Root_R-3-hydroxymyristoyl-ACPs → Root_Tetradec-2-enoyl-ACPs + Root_WATER in the compartment p. Root R RXN-9537 p, no gene assigned.
- Root_NADH + Root_PROTON + Root_Tetradec-2-enoyl-ACPs → Root_Myristoyl-ACPs + Root_NAD in the compartment p. Root R RXN-9662 p, encoded by Root_GN7V-46389 or Root_GN7V-45053 or Root_GN7V-40755 or Root_GN7V-51787.
- Root_MALONYL-ACP + Root_Myristoyl-ACPs + Root_PROTON → Root_3-oxo-palmitoyl-ACPs + Root_ACP + Root_CARBON-DIOXIDE in the compartment p. Root R RXN-9539 p, encoded by Root_GN7V-56671 or Root_GN7V-63542 or Root_GN7V-67204.
- Root_3-oxo-palmitoyl-ACPs + Root_NADPH + Root_PROTON → Root_NADP + Root_R-3-Hydroxypalmitoyl-ACPs in the compartment p. Root R RXN-9540 p, no gene assigned.
- Root_R-3-Hydroxypalmitoyl-ACPs → Root_2-Hexadecenoyl-ACPs + Root_WATER in the compartment p. Root R 4.2.1.61-RXN p, no gene assigned.
- Root_2-Hexadecenoyl-ACPs + Root_NADH + Root_PROTON → Root_NAD + Root_Palmitoyl-ACPs in the compartment p. Root R RXN-9663 p, encoded by Root_GN7V-46389 or Root_GN7V-45053 or Root_GN7V-40755 or Root_GN7V-51787.
- Root_MALONYL-COA + Root_PROTON + Root_Palmitoyl-ACPs → Root_3-oxo-stearoyl-ACPs + Root_CARBON-DIOXIDE + Root_CO-A in the compartment p. Root R RXN-9632 p, no gene assigned.
- Root_3-oxo-stearoyl-ACPs + Root_NADPH + Root_PROTON → Root_NADP + Root_R-3-hydroxystearoyl-ACPs in the compartment p. Root R RXN-9633 p, no gene assigned.
- Root_R-3-hydroxystearoyl-ACPs → Root_Octadec-2-enoyl-ACPs + Root_WATER in the compartment p. Root R RXN-9634 p, no gene assigned.
- Root_ACP + Root_MALONYL-COA → Root_CO-A + Root_MALONYL-ACP in the compartment p. Root R MALONYL-COA-ACP-TRANSACYL-RXN p, encoded by Root_GN7V-66194 or Root_GN7V-52895 or Root_GN7V-62419.
- Root_NADH + Root_PROTON + Root_Trans-D2-decenoyl-ACPs → Root_Decanoyl-ACPs + Root_NAD in the compartment p. Root R RXN-9660 p, encoded by Root_GN7V-46389 or Root_GN7V-45053 or Root_GN7V-40755 or Root_GN7V-51787.
- Root COPROPORPHYRINOGEN III + Root_OXYGEN-MOLECULE + 2 Root_PROTON → 2 Root_CARBON-DIOXIDE + Root_PROTOPORPHYRINOGEN + 2 Root_WATER in the compartment p. Root R RXN0-1461 p, encoded by Root_GN7V-53535.
- 3 Root_OXYGEN-MOLECULE + Root_PROTOPORPHYRINOGEN → 3 Root_HYDROGEN-PEROXIDE + Root PROTOPORPHYRIN IX in the compartment p. Root R PROTOPORGENOXI-RXN p, encoded by Root_GN7V-66107 or Root_GN7V-43672 or Root_GN7V-55416 or Root_GN7V-57197.
- Root_HYDROXY-METHYL-BUTENYL-DIP + Root_NADH + Root_PROTON → Root_CPD-4211 + Root_NAD + Root_WATER in the compartment p. Root R RXN0-884-NAD p, encoded by Root_GN7V-51486 or Root_GN7V-58447.
- Root_CPD-4211 + Root_DELTA3-ISOPENTENYL-PP → Root_GERANYL-PP + Root_PPI in the compartment p. Root R GPPSYN-RXN p, encoded by Root_GN7V-64966 or Root_GN7V-42704 or Root_GN7V-44331 or Root_GN7V-45670 or Root_GN7V-45865 or Root_GN7V-50648 or Root_GN7V-56020 or Root_GN7V-60540 or Root_GN7V-60750.
- Root_DELTA3-ISOPENTENYL-PP + Root_GERANYL-PP → Root_FARNESYL-PP + Root_PPI in the compartment p. Root R FPPSYN-RXN p, encoded by Root_GN7V-42704 or Root_GN7V-50648 or Root_GN7V-56020 or Root_GN7V-60540 or Root_GN7V-60750.
- Root_DELTA3-ISOPENTENYL-PP + Root_FARNESYL-PP → Root_GERANYLGERANYL-PP + Root_PPI in the compartment p. Root R FARNESYLTRANSTRANSFERASE-RXN p, encoded by Root_GN7V-62203 or Root_GN7V-54341 or Root_GN7V-49965 or Root_GN7V-51775 or Root_GN7V-53459 or Root_GN7V-63605 or Root_GN7V-50523 or Root_GN7V-62846 or Root_GN7V-61139 or Root_GN7V-47377.
- Root_DELTA3-ISOPENTENYL-PP ⇌ Root_CPD-4211 in the compartment p. Root R IPPISOM-RXN p, encoded by Root_GN7V-65186 or Root_GN7V-40787 or Root_GN7V-52738.
- Root_3-DEHYDRO-SHIKIMATE + Root_NADPH + Root_PROTON → Root_NADP + Root_SHIKIMATE in the compartment p. Root R SHIKIMATE-5-DEHYDROGENASE-RXN p, encoded by Root_GN7V-58930 or Root_GN7V-59393 or Root_GN7V-52609 or Root_GN7V-63374 or Root_GN7V-64219.
- Root_ATP + Root_SHIKIMATE → Root_ADP + Root_PROTON + Root_SHIKIMATE-5P in the compartment p. Root R SHIKIMATE-KINASE-RXN p, encoded by Root_GN7V-65606 or Root_GN7V-45203 or Root_GN7V-45384 or Root_GN7V-49437 or Root_GN7V-60907 or Root_GN7V-64216.
- Root_PHOSPHO-ENOL-PYRUVATE + Root_SHIKIMATE-5P → Root_3-ENOLPYRUVYL-SHIKIMATE-5P + Root_Pi in the compartment p. Root R 2.5.1.19-RXN p, encoded by Root_GN7V-40920 or Root_GN7V-63136.
- Root_3-ENOLPYRUVYL-SHIKIMATE-5P → Root_CHORISMATE + Root_Pi in the compartment p. Root R CHORISMATE-SYNTHASE-RXN p, encoded by Root_GN7V-44644 or Root_GN7V-61495.
- Root_CHORISMATE + Root_GLN → Root_ANTHRANILATE + Root_GLT + Root_PROTON + Root_PYRUVATE in the compartment p. Root R ANTHRANSYN-RXN p, encoded by Root_GN7V-45120 or Root_GN7V-56903 or Root_GN7V-56264 or Root_GN7V-48501 or Root_GN7V-54463 or Root_GN7V-60775 or Root_GN7V-64325.
- Root_ATP + Root_PROTON + Root_SULFATE → Root_APS + Root_PPI in the compartment p. Root R SULFATE-ADENYLYLTRANS-RXN p, encoded by Root_GN7V-45513 or Root_GN7V-49196 or Root_GN7V-48687 or Root_GN7V-45934.
- 4 Root_PROTON + Root_UROPORPHYRINOGEN-III → 4 Root_CARBON-DIOXIDE + Root COPROPORPHYRINOGEN III in the compartment p. Root R UROGENDECARBOX-RXN p, encoded by Root_GN7V-57544 or Root_GN7V-43289 or Root_GN7V-54253 or Root_GN7V-54443.
- Root_ATP + Root_CYS + Root_GLT → Root_ADP + Root_L-GAMMA-GLUTAMYLCYSTEINE + Root_PROTON + Root_Pi in the compartment p. Root R GLUTCYSLIG-RXN p, encoded by Root_GN7V-42793 or Root_GN7V-51445 or Root_GN7V-54360 or Root_GN7V-59722.
- Root_ATP + Root_G3P ⇌ Root_ADP + Root_DPG in the compartment p. Root R PHOSGLYPHOS-RXN p, encoded by Root_GN7V-41144 or Root_GN7V-48188 or Root_GN7V-48876 or Root_GN7V-51855 or Root_GN7V-54103 or Root_GN7V-62886.
- Root_2-KETOGLUTARATE + Root_CPD-659 ⇌ Root_GLT + Root_PREPHENATE in the compartment p. Root R PREPHENATE-TRANSAMINE-RXN p, encoded by Root_GN7V-55492 or Root_GN7V-63780 or Root_GN7V-48344 or Root_GN7V-50509 or Root_GN7V-62172 or Root_GN7V-48800.
- Root_CHORISMATE ⇌ Root_PREPHENATE in the compartment p. Root R CHORISMATEMUT-RXN p, encoded by Root_GN7V-45275 or Root_GN7V-45615 or Root_GN7V-46501 or Root_GN7V-48809 or Root_GN7V-52517 or Root_GN7V-54594 or Root_GN7V-55406 or Root_GN7V-58256 or Root_GN7V-63093 or Root_GN7V-64424.
- Root_3-P-HYDROXYPYRUVATE + Root_GLT → Root_2-KETOGLUTARATE + Root_3-P-SERINE in the compartment p. Root R PSERTRANSAM-RXN p, encoded by Root_GN7V-66217 or Root_GN7V-40719 or Root_GN7V-59955 or Root_GN7V-62985.
- Root_CHORISMATE + Root_GLN → Root_4-AMINO-4-DEOXYCHORISMATE + Root_GLT in the compartment p. Root R PABASYN-RXN p, encoded by Root_GN7V-48385 or Root_GN7V-50284.
- Root_4-AMINO-4-DEOXYCHORISMATE → Root_P-AMINO-BENZOATE + Root_PROTON + Root_PYRUVATE in the compartment p. Root R ADCLY-RXN p, encoded by Root_GN7V-50730 or Root_GN7V-51044 or Root_GN7V-53933 or Root_GN7V-61985 or Root_GN7V-62312.
- Root_Mg-PROTOPORPHYRIN + Root_S-ADENOSYLMETHIONINE → Root_ADENOSYL-HOMO-CYS + Root_Mg-PROTOPORPHYRIN-MONOMETHYL-ESTER in the compartment p. Root R RXN-Mg-PROTOPORPHYRIN-METHYLESTER-SYN p, encoded by Root_GN7V-66228 or Root_GN7V-61878 or Root_GN7V-63594.
- Root_ACETYL-COA + Root_SER → Root_ACETYLSERINE + Root_CO-A in the compartment p. Root R SERINE-O-ACETTRAN-RXN p, encoded by Root_GN7V-44308 or Root_GN7V-44907 or Root_GN7V-51161 or Root_GN7V-52357 or Root_GN7V-53129 or Root_GN7V-54891 or Root_GN7V-55149 or Root_GN7V-57443 or Root_GN7V-62125 or Root_GN7V-63283 or Root_GN7V-63617 or Root_GN7V-63880.
- Root_ACETYLSERINE + Root_HS → Root_ACET + Root_CYS + Root_PROTON in the compartment p. Root R ACSERLY-RXN p, encoded by Root_GN7V-50667 or Root_GN7V-42479 or Root_GN7V-51730 or Root_GN7V-63511 or Root_GN7V-57535 or Root_GN7V-44668 or Root_GN7V-56155 or Root_GN7V-49692 or Root_GN7V-42488 or Root_GN7V-63010 or Root_GN7V-52588 or Root_GN7V-63498 or Root_GN7V-47216 or Root_GN7V-42587 or Root_GN7V-47574 or Root_GN7V-54571 or Root_GN7V-56201 or Root_GN7V-48837 or Root_GN7V-58988.
- Root_FRUCTOSE-16-DIPHOSPHATE ⇌ Root_DIHYDROXY-ACETONE-PHOSPHATE + Root_GAP in the compartment p. Root R F16ALDOLASE-RXN p, encoded by Root_GN7V-64230 or Root_GN7V-58287 or Root_GN7V-51992 or Root_GN7V-61737 or Root_GN7V-51502 or Root_GN7V-56214 or Root_GN7V-58257 or Root_GN7V-50120 or Root_GN7V-55582 or Root_GN7V-48939 or Root_GN7V-48629 or Root_GN7V-52776 or Root_GN7V-44396 or Root_GN7V-52823 or Root_GN7V-40724.
- Root_D-SEDOHEPTULOSE-7-P + Root_GAP ⇌ Root_RIBOSE-5P + Root_XYLULOSE-5-PHOSPHATE in the compartment p. Root R 1TRANSKETO-RXN p, encoded by Root_GN7V-52131 or Root_GN7V-41794 or Root_GN7V-57735 or Root_GN7V-49313 or Root_GN7V-54496.
- Root_ERYTHROSE-4P + Root_XYLULOSE-5-PHOSPHATE ⇌ Root_FRUCTOSE-6P + Root_GAP in the compartment p. Root R 2TRANSKETO-RXN p, no gene assigned.
- Root_D-SEDOHEPTULOSE-7-P + Root_GAP ⇌ Root_ERYTHROSE-4P + Root_FRUCTOSE-6P in the compartment p. Root R TRANSALDOL-RXN p, encoded by Root_GN7V-52131 or Root_GN7V-41794 or Root_GN7V-66137 or Root_GN7V-43275 or Root_GN7V-44281 or Root_GN7V-47685 or Root_GN7V-48576 or Root_GN7V-49673 or Root_GN7V-53793 or Root_GN7V-58562 or Root_GN7V-59280 or Root_GN7V-60743 or Root_GN7V-63550 or Root_GN7V-64056.
- Root_GLC-6-P ⇌ Root_FRUCTOSE-6P in the compartment p. Root R PGLUCISOM-RXN p, encoded by Root_GN7V-56508 or Root_GN7V-49500 or Root_GN7V-43227 or Root_GN7V-59974 or Root_GN7V-47550.
- Root_GAP ⇌ Root_DIHYDROXY-ACETONE-PHOSPHATE in the compartment p. Root R TRIOSEPISOMERIZATION-RXN p, encoded by Root_GN7V-41195 or Root_GN7V-43566 or Root_GN7V-43698 or Root_GN7V-44268 or Root_GN7V-44948 or Root_GN7V-49009.
- Root_RIBULOSE-5P ⇌ Root_XYLULOSE-5-PHOSPHATE in the compartment p. Root R RIBULP3EPIM-RXN p, encoded by Root_GN7V-41309 or Root_GN7V-41776 or Root_GN7V-44965 or Root_GN7V-61836.
- Root_ATP + Root_RIBOSE-5P → Root_AMP + Root_PROTON + Root_PRPP in the compartment p. Root R PRPPSYN-RXN p, encoded by Root_GN7V-40519 or Root_GN7V-40545 or Root_GN7V-41199 or Root_GN7V-42011 or Root_GN7V-49448 or Root_GN7V-52088 or Root_GN7V-56598 or Root_GN7V-61153.
- Root_AMP + Root_ATP → 2 Root_ADP in the compartment p. Root R ADENYL-KIN-RXN p, encoded by Root_GN7V-66511 or Root_GN7V-42186 or Root_GN7V-42576 or Root_GN7V-43034 or Root_GN7V-43101 or Root_GN7V-43222 or Root_GN7V-45076 or Root_GN7V-46322 or Root_GN7V-46627 or Root_GN7V-47378 or Root_GN7V-47649 or Root_GN7V-47889 or Root_GN7V-56104 or Root_GN7V-58443 or Root_GN7V-58456 or Root_GN7V-60018 or Root_GN7V-62314 or Root_GN7V-63430 or Root_GN7V-63706 or Root_GN7V-64152.
- Root_RIBOSE-5P ⇌ Root_RIBULOSE-5P in the compartment p. Root R RIB5PISOM-RXN p, encoded by Root_GN7V-65029 or Root_GN7V-65221 or Root_GN7V-65586 or Root_GN7V-44832 or Root_GN7V-49691 or Root_GN7V-49897 or Root_GN7V-51962 or Root_GN7V-57111.
- Root_ATP + Root_RIBULOSE-5P → Root_ADP + Root_D-RIBULOSE-15-P2 + Root_PROTON in the compartment p. Root R PHOSPHORIBULOKINASE-RXN p, encoded by Root_GN7V-45042 or Root_GN7V-46588.
- Root_ACETYL-COA + Root_ATP + Root_HCO3 → Root_ADP + Root_MALONYL-COA + Root_PROTON + Root_Pi in the compartment p. Root R ACETYL-COA-CARBOXYLTRANSFER-RXN p, encoded by Root_GN7V-45360 or Root_GN7V-61331 or Root_GN7V-48703 or Root_GN7V-53174 or Root_GN7V-42384 or Root_GN7V-64177 or Root_GN7V-63156 or Root_GN7V-44892 or Root_GN7V-62788 or Root_GN7V-42756 or Root_GN7V-54808 or Root_GN7V-41209 or Root_GN7V-58839 or Root_GN7V-46696 or Root_GN7V-64824 or Root_GN7V-65108 or Root_GN7V-66203 or Root_GN7V-66686 or Root_GN7V-66858 or Root_GN7V-66982.
- Root_5-PHOSPHORIBOSYL-N-FORMYLGLYCINEAMIDINE + Root_ATP → Root_5-PHOSPHORIBOSYL-5-AMINOIMIDAZOLE + Root_ADP + Root_PROTON + Root_Pi in the compartment p. Root R AIRS-RXN p, encoded by Root_GN7V-55901 or Root_GN7V-58031.
- Root_ATP + Root_L-ASPARTATE → Root_ADP + Root_L-BETA-ASPARTYL-P in the compartment p. Root R ASPARTATEKIN-RXN p, encoded by Root_GN7V-42560 or Root_GN7V-43545 or Root_GN7V-44712 or Root_GN7V-49052 or Root_GN7V-54425 or Root_GN7V-60591 or Root_GN7V-64126.
- Root_ATP + Root_CMP → Root_ADP + Root_CDP in the compartment p. Root R CMPKI-RXN p, encoded by Root_GN7V-54701 or Root_GN7V-57850.
- Root_ATP + Root_GLYCERATE → Root_ADP + Root_G3P + Root_PROTON in the compartment p. Root R GLY3KIN-RXN p, encoded by Root_GN7V-41514 or Root_GN7V-45904.
- Root_ATP + Root_L-ASPARTATE + Root_PHOSPHORIBOSYL-CARBOXY-AMINOIMIDAZOLE → Root_ADP + Root_P-RIBOSYL-4-SUCCCARB-AMINOIMIDAZOLE + Root_PROTON + Root_Pi in the compartment p. Root R SAICARSYN-RXN p, encoded by Root_GN7V-43873 or Root_GN7V-64051.
- Root_P-RIBOSYL-4-SUCCCARB-AMINOIMIDAZOLE → Root_AICAR + Root_FUM in the compartment p. Root R AICARSYN-RXN p, encoded by Root_GN7V-46458 or Root_GN7V-54955 or Root_GN7V-64295.
- Root_10-FORMYL-THF + Root_AICAR → Root_PHOSPHORIBOSYL-FORMAMIDO-CARBOXAMIDE + Root_THF in the compartment p. Root R AICARTRANSFORM-RXN p, encoded by Root_GN7V-60094 or Root_GN7V-62502.
- Root_PHOSPHORIBOSYL-FORMAMIDO-CARBOXAMIDE → Root_IMP + Root_WATER in the compartment p. Root R IMPCYCLOHYDROLASE-RXN p, encoded by Root_GN7V-60094 or Root_GN7V-62502.
- Root_ADENYLOSUCC → Root_AMP + Root_FUM in the compartment p. Root R AMPSYN-RXN p, encoded by Root_GN7V-46458 or Root_GN7V-54955 or Root_GN7V-64295.
- Root_Beta-hydroxydecanoyl-ACPs → Root_Trans-D2-decenoyl-ACPs + Root_WATER in the compartment p. Root R RXN-9655 p, no gene assigned.
- Root_INDOLE-3-GLYCEROL-P → Root_GAP + Root_INDOLE in the compartment p. Root R RXN0-2381 p, encoded by Root_GN7V-56753 or Root_GN7V-56577 or Root_GN7V-63395 or Root_GN7V-49636 or Root_GN7V-59000 or Root_GN7V-50066 or Root_GN7V-43081 or Root_GN7V-53307.
- Root_Beta-3-hydroxybutyryl-ACPs → Root_Crotonyl-ACPs + Root_WATER in the compartment p. Root R 4.2.1.58-RXN p, encoded by Root_GN7V-50499 or Root_GN7V-53944 or Root_GN7V-64691 or Root_GN7V-66817 or Root_GN7V-67236.
- Root_UDP-GLUCOSE → Root_CELLULOSE + Root_PROTON + Root_UDP in the cytosol. Root R CELLULOSE-SYNTHASE-UDP-FORMING-RXN c, encoded by Root_GN7V-65475 or Root_GN7V-41012 or Root_GN7V-41082 or Root_GN7V-42567 or Root_GN7V-42790 or Root_GN7V-44026 or Root_GN7V-44174 or Root_GN7V-44503 or Root_GN7V-44858 or Root_GN7V-44897 or Root_GN7V-45176 or Root_GN7V-45179 or Root_GN7V-45264 or Root_GN7V-45639 or Root_GN7V-45903 or Root_GN7V-46533 or Root_GN7V-46755 or Root_GN7V-46950 or Root_GN7V-47758 or Root_GN7V-47877 or Root_GN7V-48070 or Root_GN7V-48115 or Root_GN7V-48358 or Root_GN7V-48919 or Root_GN7V-49792 or Root_GN7V-50888 or Root_GN7V-51037 or Root_GN7V-51192 or Root_GN7V-53794 or Root_GN7V-53955 or Root_GN7V-53987 or Root_GN7V-54811 or Root_GN7V-55070 or Root_GN7V-55747 or Root_GN7V-56222 or Root_GN7V-56713 or Root_GN7V-57147 or Root_GN7V-57756 or Root_GN7V-57979 or Root_GN7V-58575 or Root_GN7V-58597 or Root_GN7V-59794 or Root_GN7V-60258 or Root_GN7V-60543 or Root_GN7V-60598 or Root_GN7V-61318 or Root_GN7V-62414 or Root_GN7V-62938 or Root_GN7V-62964 or Root_GN7V-63045 or Root_GN7V-63252 or Root_GN7V-63476 or Root_GN7V-63528.
- Root_LL-DIAMINOPIMELATE ⇌ Root_MESO-DIAMINOPIMELATE in the compartment p. Root R DIAMINOPIMEPIM-RXN p, encoded by Root_GN7V-56552 or Root_GN7V-62720.
- Root_DELTA3-ISOPENTENYL-PP ⇌ Root_CPD-4211 in the cytosol. Root R IPPISOM-RXN c, encoded by Root_GN7V-65186 or Root_GN7V-40787 or Root_GN7V-52738.
- Root_PHE → Root_AMMONIUM + Root_CPD-674 in the cytosol. Root R PHENYLALANINE-AMMONIA-LYASE-RXN c, encoded by Root_GN7V-43974 or Root_GN7V-44073 or Root_GN7V-49999 or Root_GN7V-53008 or Root_GN7V-55390 or Root_GN7V-61343 or Root_GN7V-63379 or Root_GN7V-63870.
- Root_ATP + Root_CPD-499 → Root_ADP + Root_CPD-641 in the compartment x. Root R PHOSPHOMEVALONATE-KINASE-RXN x, encoded by Root_GN7V-52565 or Root_GN7V-63151.
- Root_ATP + Root_CPD-641 → Root_ADP + Root_CARBON-DIOXIDE + Root_DELTA3-ISOPENTENYL-PP + Root_Pi in the compartment x. Root R DIPHOSPHOMEVALONTE-DECARBOXYLASE-RXN x, encoded by Root_GN7V-40834 or Root_GN7V-63310.
- Root_DELTA3-ISOPENTENYL-PP ⇌ Root_CPD-4211 in the compartment x. Root R IPPISOM-RXN x, encoded by Root_GN7V-65186 or Root_GN7V-40787 or Root_GN7V-52738.
- Root_N-5-PHOSPHORIBOSYL-ANTHRANILATE ⇌ Root_CARBOXYPHENYLAMINO-DEOXYRIBULOSE-P in the compartment p. Root R PRAISOM-RXN p, encoded by Root_GN7V-46890 or Root_GN7V-47929.
- Root_CIT → Root_THREO-DS-ISO-CITRATE in the cytosol. Root R RXN-14047 c, encoded by Root_GN7V-65505 or Root_GN7V-65581 or Root_GN7V-66543 or Root_GN7V-66916 or Root_GN7V-60027 or Root_GN7V-52038 or Root_GN7V-56776 or Root_GN7V-58050 or Root_GN7V-55513 or Root_GN7V-42623 or Root_GN7V-46281 or Root_GN7V-54208 or Root_GN7V-56050 or Root_GN7V-58920.
- Root_MET → Root_CPD-15056 + Root_CPD-7671 + Root_PROTON in the cytosol. Root R RXN-14301 c, encoded by Root_GN7V-46373 or Root_GN7V-57871 or Root_GN7V-42135 or Root_GN7V-64903 or Root_GN7V-66305.
- Root_CPD-15056 → Root_CPD-16013 in the cytosol. Root R RXN-15121 c, no gene assigned.
- Root_DI-H-OROTATE + Root_Ubiquinones → Root_OROTATE + Root_Ubiquinols in the cytosol. Root R RXN0-6491 c, encoded by Root_GN7V-51930 or Root_GN7V-62675.
- Root_L-GAMMA-GLUTAMYLCYSTEINE → Root_5-OXOPROLINE + Root_CYS in the cytosol. Root R RXNQT-4305 c, no gene assigned.
- Root_DUMP + Root_METHYLENE-THF → Root_DIHYDROFOLATE + Root_TMP in the mitochondrion. Root R THYMIDYLATESYN-RXN m, encoded by Root_GN7V-54769 or Root_GN7V-59039 or Root_GN7V-62268 or Root_GN7V-62526 or Root_G-7081.
- Root_DIHYDROFOLATE + Root_NADPH + Root_PROTON → Root_NADP + Root_THF in the mitochondrion. Root R DIHYDROFOLATEREDUCT-RXN m, encoded by Root_G-7081 or Root_GN7V-65138 or Root_GN7V-66144 or Root_GN7V-67142 or Root_GN7V-62526 or Root_GN7V-59039 or Root_GN7V-54769 or Root_GN7V-62268 or Root_G-7081.
- Root_NADP + Root_THREO-DS-ISO-CITRATE ⇌ Root_2-KETOGLUTARATE + Root_CARBON-DIOXIDE + Root_NADPH in the mitochondrion. Root R ISOCITDEH-RXN m, encoded by Root_GN7V-41191 or Root_GN7V-41964 or Root_GN7V-49349 or Root_GN7V-50896 or Root_GN7V-54368 or Root_GN7V-59138.
- Root_HCO3 + Root_PROTON ⇌ Root_CARBON-DIOXIDE + Root_WATER in the mitochondrion. Root R RXN0-5224 m, no gene assigned.
- Root_CIT ⇌ Root_CIS-ACONITATE + Root_WATER in the mitochondrion. Root R ACONITATEDEHYDR-RXN m, encoded by Root_GN7V-65505 or Root_GN7V-65581 or Root_GN7V-66543 or Root_GN7V-66916 or Root_GN7V-42623 or Root_GN7V-46281 or Root_GN7V-52038 or Root_GN7V-54208 or Root_GN7V-55513 or Root_GN7V-56050 or Root_GN7V-56776 or Root_GN7V-58050 or Root_GN7V-58920 or Root_GN7V-60027.
- Root_CIS-ACONITATE + Root_WATER → Root_THREO-DS-ISO-CITRATE in the mitochondrion. Root R ACONITATEHYDR-RXN m, encoded by Root_GN7V-52038 or Root_GN7V-58050 or Root_GN7V-56776 or Root_GN7V-60027 or Root_GN7V-42623 or Root_GN7V-55513 or Root_GN7V-65505 or Root_GN7V-65581 or Root_GN7V-66543 or Root_GN7V-66916 or Root_GN7V-46281 or Root_GN7V-54208 or Root_GN7V-56050 or Root_GN7V-58920.
- Root_NAD + Root_THREO-DS-ISO-CITRATE → Root_2-KETOGLUTARATE + Root_CARBON-DIOXIDE + Root_NADH in the mitochondrion. Root R ISOCITRATE-DEHYDROGENASE-NAD+-RXN m, encoded by Root_GN7V-46777 or Root_GN7V-50461 or Root_GN7V-50577 or Root_GN7V-53572 or Root_GN7V-59720 or Root_GN7V-63534.
- Root_MAL + Root_NAD ⇌ Root_NADH + Root OXALACETIC ACID + Root_PROTON in the mitochondrion. Root R MALATE-DEH-RXN m, encoded by Root_GN7V-64411 or Root_GN7V-63744 or Root_GN7V-62670 or Root_GN7V-61234 or Root_GN7V-60222 or Root_GN7V-58493 or Root_GN7V-55246 or Root_GN7V-52413 or Root_GN7V-51674 or Root_GN7V-43584 or Root_GN7V-43515 or Root_GN7V-41749 or Root_GN7V-41749 or Root_GN7V-43515 or Root_GN7V-43584 or Root_GN7V-51674 or Root_GN7V-52413 or Root_GN7V-55246 or Root_GN7V-58493 or Root_GN7V-60222 or Root_GN7V-61234 or Root_GN7V-62670 or Root_GN7V-63744 or Root_GN7V-64411.
- Root_NADH + 5 Root_PROTON + Root_Ubiquinones → Root_NAD + 4 Root_Pumped-PROTON + Root_Ubiquinols in the mitochondrion. Root R NADH-DEHYDROG-A-RXN m, encoded by Root_GN7V-61469 or Root_GN7V-43324 or Root_GN7V-51945 or Root_GN7V-53195 or Root_GN7V-51519 or Root_GN7V-60364 or Root_GN7V-64605 or Root_GN7V-64651 or Root_GN7V-64700 or Root_GN7V-64736 or Root_GN7V-64766 or Root_GN7V-64956 or Root_GN7V-65924 or Root_GN7V-66134 or Root_GN7V-66148 or Root_GN7V-66244 or Root_GN7V-66433 or Root_GN7V-66604 or Root_GN7V-66760 or Root_GN7V-66990 or Root_GN7V-67019 or Root_GN7V-67251 or Root_GN7V-41811 or Root_GN7V-41976 or Root_GN7V-42149 or Root_GN7V-42166 or Root_GN7V-42450 or Root_GN7V-42641 or Root_GN7V-42824 or Root_GN7V-42862 or Root_GN7V-43091 or Root_GN7V-43140 or Root_GN7V-44101 or Root_GN7V-44337 or Root_GN7V-44580 or Root_GN7V-44741 or Root_GN7V-44991 or Root_GN7V-45258 or Root_GN7V-45525 or Root_GN7V-45899 or Root_GN7V-46053 or Root_GN7V-46084 or Root_GN7V-46600 or Root_GN7V-47457 or Root_GN7V-47583 or Root_GN7V-48293 or Root_GN7V-48671 or Root_GN7V-50341 or Root_GN7V-51214 or Root_GN7V-51373 or Root_GN7V-52547 or Root_GN7V-52715 or Root_GN7V-52918 or Root_GN7V-53909 or Root_GN7V-53974 or Root_GN7V-54144 or Root_GN7V-55921 or Root_GN7V-56269 or Root_GN7V-56512 or Root_GN7V-56885 or Root_GN7V-57916 or Root_GN7V-57946 or Root_GN7V-58072 or Root_GN7V-58407 or Root_GN7V-58677 or Root_GN7V-59238 or Root_GN7V-59241 or Root_GN7V-60934 or Root_GN7V-60939 or Root_GN7V-60949 or Root_GN7V-61421 or Root_GN7V-62106 or Root_GN7V-62157 or Root_GN7V-62370 or Root_GN7V-62485 or Root_GN7V-62486 or Root_GN7V-62658 or Root_GN7V-62792 or Root_GN7V-63210 or Root_GN7V-63566 or Root_GN7V-63732 or Root_GN7V-63803 or Root_GN7V-64124 or Root_GN7V-64210.
- 2 Root_Cytochromes-C-Oxidized + 2 Root_PROTON + Root_Ubiquinols → 2 Root_Cytochromes-C-Reduced + 4 Root_Pumped-PROTON + Root_Ubiquinones in the mitochondrion. Root R 1.10.2.2-RXN m, encoded by Root_GN7V-62533 or Root_GN7V-58054 or Root_GN7V-56641 or Root_GN7V-50242 or Root_GN7V-58854 or Root_GN7V-58656 or Root_GN7V-65609.
- Root_ETF-Reduced + Root_Ubiquinones → Root_ETF-Oxidized + Root_PROTON + Root_Ubiquinols in the mitochondrion. Root R 1.5.5.1-RXN m, encoded by Root_GN7V-65935 or Root_GN7V-43893.
- 4 Root_Cytochromes-C-Reduced + Root_OXYGEN-MOLECULE + 8 Root_PROTON → 4 Root_Cytochromes-C-Oxidized + 4 Root_Pumped-PROTON + 2 Root_WATER in the mitochondrion. Root R CYTOCHROME-C-OXIDASE-RXN m, encoded by Root_GN7V-64745 or Root_GN7V-64942 or Root_GN7V-65492 or Root_GN7V-66112 or Root_GN7V-66335 or Root_GN7V-66408 or Root_GN7V-67132 or Root_GN7V-40494 or Root_GN7V-43583 or Root_GN7V-44134 or Root_GN7V-48949 or Root_GN7V-52361 or Root_GN7V-55853 or Root_GN7V-57584 or Root_GN7V-58965 or Root_GN7V-61741.
- Root_CPD-330 + 2 Root_Cytochromes-C-Oxidized → Root_ASCORBATE + 2 Root_Cytochromes-C-Reduced + 3 Root_PROTON in the mitochondrion. Root R GALACTONOLACTONE-DEHYDROGENASE-RXN m, encoded by Root_GN7V-51519 or Root_GN7V-60364.
- Root_FAD + Root_GLUTARYL-COA + Root_PROTON → Root_FADH2 + Root_GLUTACONYL-COA in the mitochondrion. Root R GLUTARYL-COA-DEHYDROG-RXN m, no gene assigned.
- Root_FADH2 + Root_Ubiquinones → Root_FAD + Root_PROTON + Root_Ubiquinols in the mitochondrion. Root R FAD reg m, no gene assigned.
- Root_PPI + Root_PROTON + Root_WATER ⇌ 2 Root_Pi + 2 Root_Pumped-PROTON in the mitochondrion. Root R H+ PPiase m, no gene assigned.
- 3 Root_ADP + 3 Root_Pi + 10 Root_Pumped-PROTON → 3 Root_ATP + 7 Root_PROTON + 3 Root_WATER in the mitochondrion. Root R Mitochondrial ATP Synthase m, no gene assigned.
- Root_Enzyme-N6-lipoyl-L-lysine + Root_PROTON + Root_PYRUVATE → Root_CARBON-DIOXIDE + Root_Enzyme-N6-S-acetyldihydrolipoyl-L-lysine in the mitochondrion. Root R RXN0-1134 m, encoded by Root_GN7V-66878 or Root_GN7V-40604 or Root_GN7V-41167 or Root_GN7V-42546 or Root_GN7V-42893 or Root_GN7V-43790 or Root_GN7V-47748 or Root_GN7V-53347 or Root_GN7V-55230 or Root_GN7V-58083 or Root_GN7V-60183 or Root_GN7V-60989 or Root_GN7V-61290 or Root_GN7V-61487 or Root_GN7V-62290 or Root_GN7V-63345 or Root_GN7V-63509.
- Root_CO-A + Root_Enzyme-N6-S-acetyldihydrolipoyl-L-lysine → Root_ACETYL-COA + Root_Enzyme-N6-dihydrolipoyl-L-lysine in the mitochondrion. Root R RXN0-1133 m, encoded by Root_GN7V-60478 or Root_GN7V-57659 or Root_GN7V-63380 or Root_GN7V-62858 or Root_GN7V-56825 or Root_GN7V-54436 or Root_GN7V-41574 or Root_GN7V-47075.
- Root_Enzyme-N6-dihydrolipoyl-L-lysine + Root_NAD → Root_Enzyme-N6-lipoyl-L-lysine + Root_NADH + Root_PROTON in the mitochondrion. Root R RXN0-1132 m, encoded by Root_GN7V-66877.
- Root_NADH + Root_PROTON + Root_Ubiquinones → Root_NAD + Root_Ubiquinols in the mitochondrion. Root R RXN0-5330-(NAD) m, encoded by Root_GN7V-58428 or Root_GN7V-45650 or Root_GN7V-63423 or Root_GN7V-44520 or Root_GN7V-62194 or Root_GN7V-62049 or Root_GN7V-43963 or Root_GN7V-43845 or Root_GN7V-55833 or Root_GN7V-61933 or Root_GN7V-42805 or Root_GN7V-41653 or Root_GN7V-47605 or Root_GN7V-53288 or Root_GN7V-64914 or Root_GN7V-64985 or Root_GN7V-65231 or Root_GN7V-65255 or Root_GN7V-65277 or Root_GN7V-65322 or Root_GN7V-65435 or Root_GN7V-65471 or Root_GN7V-66053 or Root_GN7V-66880.
- Root_2K-ADIPATE + Root_CO-A + Root_NAD → Root_CARBON-DIOXIDE + Root_GLUTARYL-COA + Root_NADH in the mitochondrion. Root R 2-KETO-ADIPATE-DEHYDROG-RXN m, no gene assigned.
- Root_2K-4CH3-PENTANOATE + Root_CO-A + Root_NAD → Root_CARBON-DIOXIDE + Root_ISOVALERYL-COA + Root_NADH in the mitochondrion. Root R 2KETO-4METHYL-PENTANOATE-DEHYDROG-RXN m, encoded by Root_GN7V-45148 or Root_GN7V-60634 or Root_GN7V-54381 or Root_GN7V-47835 or Root_GN7V-59495 or Root_GN7V-53108.
- Root_ETF-Oxidized + Root_ISOVALERYL-COA + Root_PROTON → Root_3-METHYL-CROTONYL-COA + Root_ETF-Reduced in the mitochondrion. Root R RXN0-2301 m, encoded by Root_GN7V-51206 or Root_GN7V-41755.
- Root_3-METHYL-CROTONYL-COA + Root_ATP + Root_HCO3 → Root_ADP + Root_PROTON + Root_Pi + Root_TRANS-3-METHYL-GLUTACONYL-COA in the mitochondrion. Root R METHYLCROTONYL-COA-CARBOXYLASE-RXN m, encoded by Root_GN7V-56179 or Root_GN7V-56544 or Root_GN7V-58981 or Root_GN7V-60185.
- Root_NADPH + Root_PROTON + Root_Ubiquinones → Root_NADP + Root_Ubiquinols in the mitochondrion. Root R RXN0-5330-(NADP) m, encoded by Root_GN7V-58428 or Root_GN7V-45650 or Root_GN7V-63423 or Root_GN7V-44520 or Root_GN7V-62194 or Root_GN7V-62049 or Root_GN7V-43963 or Root_GN7V-43845 or Root_GN7V-55833 or Root_GN7V-61933 or Root_GN7V-42805 or Root_GN7V-41653 or Root_GN7V-47605 or Root_GN7V-53288 or Root_GN7V-64914 or Root_GN7V-64985 or Root_GN7V-65231 or Root_GN7V-65255 or Root_GN7V-65277 or Root_GN7V-65322 or Root_GN7V-65435 or Root_GN7V-65471 or Root_GN7V-66053 or Root_GN7V-66880.
- Root L-DELTA1-PYRROLINE 5-CARBOXYLATE + Root_PROTON + Root_WATER ⇌ Root L-GLUTAMATE GAMMA-SEMIALDEHYDE in the mitochondrion. Root R SPONTPRO-RXN m, no gene assigned.
- Root_2-KETOGLUTARATE + Root_L-ORNITHINE ⇌ Root_GLT + Root L-GLUTAMATE GAMMA-SEMIALDEHYDE in the mitochondrion. Root R ORNITHINE-GLU-AMINOTRANSFORASE-RXN m, no gene assigned.
- Root_2-KETOGLUTARATE + Root_L-ASPARTATE ⇌ Root_GLT + Root OXALACETIC ACID in the mitochondrion. Root R ASPAMINOTRANS-RXN m, encoded by Root_GN7V-55492 or Root_GN7V-63780 or Root_GN7V-48344 or Root_GN7V-50509 or Root_GN7V-62172 or Root_GN7V-48800 or Root_GN7V-43846 or Root_GN7V-49869 or Root_GN7V-49377 or Root_GN7V-47897 or Root_GN7V-47759 or Root_GN7V-47635 or Root_GN7V-61625 or Root_GN7V-50050 or Root_GN7V-42854 or Root_GN7V-64674.
- Root_ACETYL-COA + Root OXALACETIC ACID + Root_WATER → Root_CIT + Root_CO-A + Root_PROTON in the mitochondrion. Root R CITSYN-RXN m, encoded by Root_GN7V-42225 or Root_GN7V-43588 or Root_GN7V-44230 or Root_GN7V-52388 or Root_GN7V-58812 or Root_GN7V-61844.
- Root_2-KETOGLUTARATE + Root_CO-A + Root_NAD → Root_CARBON-DIOXIDE + Root_NADH + Root_SUC-COA in the mitochondrion. Root R 2OXOGLUTARATEDEH-RXN m, no gene assigned.
- Root_ATP + Root_CO-A + Root_SUC ⇌ Root_ADP + Root_Pi + Root_SUC-COA in the mitochondrion. Root R SUCCCOASYN-RXN m, encoded by Root_GN7V-46446 or Root_GN7V-46353 or Root_GN7V-63451 or Root_GN7V-42688 or Root_GN7V-64990 or Root_GN7V-66676.
- 2 Root_ACETYL-COA ⇌ Root_ACETOACETYL-COA + Root_CO-A in the mitochondrion. Root R ACETYL-COA-ACETYLTRANSFER-RXN m, encoded by Root_GN7V-51440 or Root_GN7V-48250 or Root_GN7V-47291 or Root_GN7V-40728.
- Root_3-KETOBUTYRATE + Root_ACETYL-COA ⇌ Root_ACETOACETYL-COA + Root_ACET in the mitochondrion. Root R ACTCOA m, no gene assigned.
- Root_2-KETOGLUTARATE + Root_LEU ⇌ Root_2K-4CH3-PENTANOATE + Root_GLT in the mitochondrion. Root R BRANCHED-CHAINAMINOTRANSFERLEU-RXN m, encoded by Root_GN7V-58225 or Root_GN7V-60402 or Root_GN7V-44799 or Root_GN7V-49177 or Root_GN7V-55037 or Root_GN7V-52377 or Root_GN7V-50553 or Root_GN7V-55183 or Root_GN7V-60034 or Root_GN7V-64082 or Root_GN7V-42853 or Root_GN7V-66781 or Root_GN7V-55135 or Root_GN7V-61045.
- Root_7-8-DIHYDROPTEROATE + Root_ATP + Root_GLT → Root_ADP + Root_DIHYDROFOLATE + Root_PROTON + Root_Pi in the mitochondrion. Root R DIHYDROFOLATESYNTH-RXN m, encoded by Root_GN7V-48616 or Root_GN7V-53851.
- Root_GLT + Root_NAD + Root_WATER → Root_2-KETOGLUTARATE + Root_AMMONIUM + Root_NADH + Root_PROTON in the mitochondrion. Root R GLUTAMATE-DEHYDROGENASE-RXN m, encoded by Root_GN7V-53809 or Root_GN7V-45912 or Root_GN7V-63547 or Root_GN7V-50276 or Root_GN7V-42302 or Root_GN7V-61333 or Root_GN7V-43745 or Root_GN7V-63988.
- Root_AMMONIUM + Root_ATP + Root_GLT → Root_ADP + Root_GLN + Root_PROTON + Root_Pi in the mitochondrion. Root R GLUTAMINESYN-RXN m, encoded by Root_GN7V-47920 or Root_GN7V-50185 or Root_GN7V-50283 or Root_GN7V-53236 or Root_GN7V-55666 or Root_GN7V-56667 or Root_GN7V-56833 or Root_GN7V-56947 or Root_GN7V-57534 or Root_GN7V-60144 or Root_GN7V-61211 or Root_GN7V-61885 or Root_GN7V-63540 or Root_GN7V-63589.
- Root_2-KETOGLUTARATE + Root_4-AMINO-BUTYRATE → Root_GLT + Root_SUCC-S-ALD in the mitochondrion. Root R GABATRANSAM-RXN m, encoded by Root_GN7V-44898 or Root_GN7V-43999 or Root_GN7V-42516.
- Root_NAD + Root_SUCC-S-ALD + Root_WATER → Root_NADH + 2 Root_PROTON + Root_SUC in the mitochondrion. Root R SUCCINATE-SEMIALDEHYDE-DEHYDROGENASE-RXN m, encoded by Root_GN7V-65511 or Root_GN7V-41607 or Root_GN7V-44690 or Root_GN7V-45074 or Root_GN7V-49336 or Root_GN7V-61017.
- Root_SUC + Root_Ubiquinones → Root_FUM + Root_Ubiquinols in the mitochondrion. Root R SUCCINATE-DEHYDROGENASE-UBIQUINONE-RXN m, encoded by Root_GN7V-65585 or Root_GN7V-66774 or Root_GN7V-66813 or Root_GN7V-66886 or Root_GN7V-40883 or Root_GN7V-41030 or Root_GN7V-41904 or Root_GN7V-43189 or Root_GN7V-43280 or Root_GN7V-44584 or Root_GN7V-49820 or Root_GN7V-51034 or Root_GN7V-54196 or Root_GN7V-59074 or Root_GN7V-63624.
- Root_FUM + Root_WATER → Root_MAL in the mitochondrion. Root R FUMHYDR-RXN m, encoded by Root_GN7V-66579 or Root_GN7V-57502 or Root_GN7V-60779 or Root_GN7V-63142.
- Root_TRANS-3-METHYL-GLUTACONYL-COA + Root_WATER → Root_3-HYDROXY-3-METHYL-GLUTARYL-COA in the mitochondrion. Root R METHYLGLUTACONYL-COA-HYDRATASE-RXN m, encoded by Root_GN7V-49798 or Root_GN7V-54738.
- Root_3-HYDROXY-3-METHYL-GLUTARYL-COA → Root_3-KETOBUTYRATE + Root_ACETYL-COA in the mitochondrion. Root R HYDROXYMETHYLGLUTARYL-COA-LYASE-RXN m, encoded by Root_GN7V-45265 or Root_GN7V-53645 or Root_GN7V-56523 or Root_GN7V-61095 or Root_GN7V-62477.